# Pyrimidine metabolism - Granulicella sp. 5B5
KEGG pathway grb00240
Organism: Granulicella sp. 5B5 (Prokaryotes > Bacteria > Acidobacteriota > Granulicella)
Genes are placed on KEGG's reference pathway by orthology. The organism may not use every step.
Only part of this genome's gene assignments is listed here.
Class: Metabolism > Nucleotide metabolism

Pyrimidine ribonucleotide biosynthesis, UMP => UDP/UTP,CDP/CTP (module M00052, complete in this genome):
1) UMP <=> UDP. ATP + UMP <=> ADP + UDP (R00158, EC 2.7.4.22). Catalysed by uridylate kinase: GOB94_06750.
2) UDP <=> UTP. ATP + UDP <=> ADP + UTP (R00156, EC 2.7.4.6). Catalysed by nucleoside-diphosphate kinase: GOB94_13065.
3) UTP => CTP. ATP + UTP + Ammonia <=> ADP + Orthophosphate + CTP (R00571, EC 6.3.4.2). Catalysed by CTP synthase: GOB94_06735. Alternatively: ATP + UTP + L-Glutamine + H2O <=> ADP + Orthophosphate + CTP + L-Glutamate (R00573, EC 6.3.4.2). Catalysed by CTP synthase: GOB94_06735.
4) CTP <=> CDP. ATP + CDP <=> ADP + CTP (R00570, EC 2.7.4.6). Catalysed by nucleoside-diphosphate kinase: GOB94_13065.

Deoxyribonucleotide biosynthesis, ADP/GDP/CDP/UDP => dATP/dGTP/dCTP/dUTP (module M00053, complete in this genome):
1) ADP => dADP. dADP + Thioredoxin disulfide + H2O <=> Thioredoxin + ADP (R02017, EC 1.17.4.1). Catalysed by ribonucleoside-diphosphate reductase alpha chain: GOB94_06660, GOB94_15575; ribonucleoside-diphosphate reductase beta chain: GOB94_15580.
2) dADP => dATP. ATP + dADP <=> ADP + dATP (R01137, EC 2.7.4.6). Catalysed by nucleoside-diphosphate kinase: GOB94_13065.
3) New starting compound: GDP => dGDP. dGDP + Thioredoxin disulfide + H2O <=> GDP + Thioredoxin (R02019, EC 1.17.4.1). Catalysed by ribonucleoside-diphosphate reductase alpha chain: GOB94_06660, GOB94_15575; ribonucleoside-diphosphate reductase beta chain: GOB94_15580.
4) dGDP => dGTP. ATP + dGDP <=> ADP + dGTP (R01857, EC 2.7.4.6). Catalysed by nucleoside-diphosphate kinase: GOB94_13065.
5) New starting compound: CDP => dCDP. dCDP + Thioredoxin disulfide + H2O <=> Thioredoxin + CDP (R02024, EC 1.17.4.1). Catalysed by ribonucleoside-diphosphate reductase alpha chain: GOB94_06660, GOB94_15575; ribonucleoside-diphosphate reductase beta chain: GOB94_15580.
6) dCDP <=> dCTP. ATP + dCDP <=> ADP + dCTP (R02326, EC 2.7.4.6). Catalysed by nucleoside-diphosphate kinase: GOB94_13065.
7) New starting compound: UDP => dUDP. dUDP + Thioredoxin disulfide + H2O <=> Thioredoxin + UDP (R02018, EC 1.17.4.1). Catalysed by ribonucleoside-diphosphate reductase alpha chain: GOB94_06660, GOB94_15575; ribonucleoside-diphosphate reductase beta chain: GOB94_15580.
8) dUDP <=> dUTP. ATP + dUDP <=> ADP + dUTP (R02331, EC 2.7.4.6). Catalysed by nucleoside-diphosphate kinase: GOB94_13065.

Pyrimidine deoxyribonucleotide biosynthesis, UDP => dTTP (module M00938, partly present):
1) UDP => dUDP. Reaction R02018 (GOB94_06660, GOB94_15575, GOB94_15580), as in step 7 of module M00053.
2) dUDP <=> dUTP. Reaction R02331 (GOB94_13065), as in step 8 of module M00053.
3) dUTP => dUMP. dUTP + H2O <=> dUMP + Diphosphate (R02100, EC 3.6.1.23). Catalysed by dUTP diphosphatase: GOB94_07520.
4) dUMP => dTMP. Reaction R02101 or R06613.
5) dTMP => dTDP. ATP + dTMP <=> ADP + dTDP (R02094, EC 2.7.4.9). Catalysed by dTMP kinase: tmk (GOB94_01065).
6) dTDP <=> dTTP. ATP + dTDP <=> ADP + dTTP (R02093, EC 2.7.4.6). Catalysed by nucleoside-diphosphate kinase: GOB94_13065.

Pyrimidine degradation, uracil => beta-alanine, thymine => 3-aminoisobutanoate (module M00046, partly present):
1) Uracil <=> 5,6-Dihydrouracil. 5,6-Dihydrouracil + NAD+ <=> Uracil + NADH + H+ (R00977, EC 1.3.1.1). Catalysed by dihydropyrimidine dehydrogenase (NAD+) subunit PreT: GOB94_01960; dihydropyrimidine dehydrogenase (NAD+) subunit PreA: preA (GOB94_01955).
2) 5,6-Dihydrouracil <=> 3-Ureidopropionate. 5,6-Dihydrouracil + H2O <=> 3-Ureidopropionate (R02269, EC 3.5.2.2). Catalysed by dihydropyrimidinase: hydA (GOB94_01950).
3) 3-Ureidopropionate => beta-Alanine. Reaction R00905.
4) New starting compound: Thymine <=> (R)-5,6-Dihydrothymine. (R)-5,6-Dihydrothymine + NAD+ <=> Thymine + NADH + H+ (R11026, EC 1.3.1.1). Catalysed by dihydropyrimidine dehydrogenase (NAD+) subunit PreT: GOB94_01960; dihydropyrimidine dehydrogenase (NAD+) subunit PreA: preA.
5) (R)-5,6-Dihydrothymine <=> (R)-3-Ureidoisobutyrate. (R)-5,6-Dihydrothymine + H2O <=> (R)-3-Ureidoisobutyrate (R03055, EC 3.5.2.2). Catalysed by dihydropyrimidinase: hydA.
6) (R)-3-Ureidoisobutyrate => (R)-3-Amino-2-methylpropanoate. Reaction R04666.

Further reactions:
L-Glutamine => Carbamoyl phosphate. 2 ATP + L-Glutamine + HCO3- + H2O <=> 2 ADP + Orthophosphate + L-Glutamate + Carbamoyl phosphate (R00575, EC 6.3.5.5). Catalysed by carbamoyl-phosphate synthase large subunit: carB (GOB94_00615); carbamoyl-phosphate synthase small subunit: carA (GOB94_00610).
Carbamoyl phosphate => N-Carbamoyl-L-aspartate. Carbamoyl phosphate + L-Aspartate <=> Orthophosphate + N-Carbamoyl-L-aspartate (R01397, EC 2.1.3.2). Catalysed by aspartate carbamoyltransferase catalytic subunit: pyrB (GOB94_12905).
N-Carbamoyl-L-aspartate <=> (S)-Dihydroorotate. (S)-Dihydroorotate + H2O <=> N-Carbamoyl-L-aspartate (R01993, EC 3.5.2.3). Catalysed by dihydroorotase: GOB94_12900.
Orotidine 5'-phosphate => UMP. Orotidine 5'-phosphate <=> UMP + CO2 (R00965, EC 4.1.1.23). Catalysed by orotidine-5'-phosphate decarboxylase: pyrF (GOB94_12895).
Uracil => UMP. UMP + Diphosphate <=> Uracil + 5-Phospho-alpha-D-ribose 1-diphosphate (R00966, EC 2.4.2.9). Catalysed by pyrimidine operon attenuation protein / uracil phosphoribosyltransferase: pyrR (GOB94_10330).
Uridine <=> Uracil. Uridine + Orthophosphate <=> Uracil + alpha-D-Ribose 1-phosphate (R01876, EC 2.4.2.2). Catalysed by pyrimidine-nucleoside phosphorylase: GOB94_03320.
dUMP => dUDP. ATP + dUMP <=> ADP + dUDP (R02098, EC 2.7.4.9). Catalysed by dTMP kinase: tmk.
Deoxyuridine => dUMP. ATP + Deoxyuridine <=> ADP + dUMP (R02099, EC 2.7.1.21). Catalysed by thymidine kinase: GOB94_11190.
Deoxyuridine <=> Uracil. Deoxyuridine + Orthophosphate <=> Uracil + 2-Deoxy-D-ribose 1-phosphate (R02484, EC 2.4.2.2). Catalysed by pyrimidine-nucleoside phosphorylase: GOB94_03320.
Thymidine => dTMP. ATP + Thymidine <=> ADP + dTMP (R01567, EC 2.7.1.21). Catalysed by thymidine kinase: GOB94_11190.
Thymidine <=> Thymine + 2-Deoxy-D-ribose 1-phosphate. Thymidine + Orthophosphate <=> Thymine + 2-Deoxy-D-ribose 1-phosphate (R01570, EC 2.4.2.2). Catalysed by pyrimidine-nucleoside phosphorylase: GOB94_03320.
dTTP => dTMP. dTTP + H2O <=> dTMP + Diphosphate (R11323, EC 3.6.1.9). Catalysed by nucleoside triphosphate diphosphatase: mazG (GOB94_15015).
UTP => UMP. UTP + H2O <=> UMP + Diphosphate (R00662, EC 3.6.1.9). Catalysed by nucleoside triphosphate diphosphatase: mazG.
CTP => CMP. CTP + H2O <=> CMP + Diphosphate (R00515, EC 3.6.1.9). Catalysed by nucleoside triphosphate diphosphatase: mazG.
Cytosine => Uracil. Cytosine + H2O <=> Uracil + Ammonia (R00974, EC 3.5.4.1). Catalysed by cytosine/creatinine deaminase: GOB94_08650.
Cytosine <=> Cytidine. Cytidine + Orthophosphate <=> Cytosine + alpha-D-Ribose 1-phosphate (R02296, EC 2.4.2.2). Catalysed by pyrimidine-nucleoside phosphorylase: GOB94_03320.
CMP <=> CDP. ATP + CMP <=> ADP + CDP (R00512, EC 2.7.4.25). Catalysed by CMP/dCMP kinase: GOB94_04565.
dCMP <=> dCDP. ATP + dCMP <=> ADP + dCDP (R01665, EC 2.7.4.25). Catalysed by CMP/dCMP kinase: GOB94_04565.
2'-Deoxy-5-hydroxymethylcytidine-5'-diphosphate => 2'-Deoxy-5-hydroxymethylcytidine-5'-triphosphate. 2'-Deoxy-5-hydroxymethylcytidine-5'-diphosphate + ATP <=> 2'-Deoxy-5-hydroxymethylcytidine-5'-triphosphate + ADP (R00139, EC 2.7.4.6). Catalysed by nucleoside-diphosphate kinase: GOB94_13065.
Deoxycytidine => Deoxyuridine. Deoxycytidine + H2O <=> Deoxyuridine + Ammonia (R02485, EC 3.5.4.5). Catalysed by cytidine deaminase: GOB94_03315.
dCTP => dUTP. dCTP + H2O <=> dUTP + Ammonia (R02325, EC 3.5.4.13). Catalysed by dCTP deaminase: GOB94_03165.
Cytidine => Uridine. Cytidine + H2O <=> Uridine + Ammonia (R01878, EC 3.5.4.5). Catalysed by cytidine deaminase: GOB94_03315.
5-Methylcytosine => Thymine. 5-Methylcytosine + H2O <=> Thymine + Ammonia (R01411, EC 3.5.4.1). Catalysed by cytosine/creatinine deaminase: GOB94_08650.
2',3'-Cyclic UMP => 3'-UMP. 2',3'-Cyclic UMP + H2O <=> 3'-UMP (R03538, EC 3.1.4.16). Catalysed by 2',3'-cyclic-nucleotide 2'-phosphodiesterase: GOB94_01895.
2',3'-Cyclic CMP => 3'-CMP. 2',3'-Cyclic CMP + H2O <=> 3'-CMP (R03929, EC 3.1.4.16). Catalysed by 2',3'-cyclic-nucleotide 2'-phosphodiesterase: GOB94_01895.

Modules complete in this genome:
Pyrimidine ribonucleotide biosynthesis, UMP => UDP/UTP,CDP/CTP (M00052)
Deoxyribonucleotide biosynthesis, ADP/GDP/CDP/UDP => dATP/dGTP/dCTP/dUTP (M00053)
